One subsystem of filtered-Reactions.tbl (DriesClose/Validation-PaRMMoSaHN), a genome-scale metabolic model of an organism or community that the file does not name: 20 reactions and 2 genes.

reaction | equation | compartment | EC | gene rule | PMID
Succinyl-CoA:acetyl-CoA C-acyltransferase | CoA + 3-Oxoadipyl-CoA => Acetyl-CoA + Succinyl-CoA | cytosol | 2.3.1.9, 2.3.1.16 | KDHFCO_04870 | -
acetyl-CoA:propanoyl-CoA 2-C-acetyltransferase | Acetyl-CoA + Propionyl-CoA <=> CoA + 2-Methylacetoacetyl-CoA | cytosol | 2.3.1.9, 2.3.1.16 | KDHFCO_04870 | -
butanoyl-CoA:acetyl-CoA C-butanoyltransferase | Acetyl-CoA + Butyryl-CoA <=> CoA + 3-Oxohexanoyl-CoA | cytosol | 2.3.1.9, 2.3.1.16 | KDHFCO_04870 | -
Octanoyl-CoA:acetyl-CoA C-acyltransferase | Acetyl-CoA + Octanoyl-CoA <=> CoA + 3-Oxodecanoyl-CoA | cytosol | 2.3.1.9, 2.3.1.16 | KDHFCO_04870 | -
myristoyl-CoA:acetylCoA C-myristoyltransferase | Acetyl-CoA + Myristoyl-CoA <=> CoA + 3-Oxopalmitoyl-CoA | cytosol | 2.3.1.9, 2.3.1.16 | KDHFCO_04870 | -
Decanoyl-CoA:acetyl-CoA C-acyltransferase | Acetyl-CoA + Decanoyl-CoA <=> CoA + 3-Oxododecanoyl-CoA | cytosol | 2.3.1.9, 2.3.1.16 | KDHFCO_04870 | -
Hexanoyl-CoA:acetyl-CoA C-acyltransferase | Acetyl-CoA + Hexanoyl-CoA <=> CoA + 3-Oxooctanoyl-CoA | cytosol | 2.3.1.9, 2.3.1.16 | KDHFCO_04870 | -
rxn03796 | CoA + Benzoyl acetyl-CoA <=> H+ + Acetyl-CoA + Benzoyl-CoA | cytosol | 2.3.1.9, 2.3.1.16 | KDHFCO_04870 | -
Acyl-CoA:acetyl-CoA C-acyltransferase | Acetyl-CoA + Acyl-CoA <=> CoA + 3-Oxoacyl-CoA | cytosol | 2.3.1.9, 2.3.1.16 | KDHFCO_04870 | -
Lauroyl-CoA:acetyl-CoA C-acyltransferase | Acetyl-CoA + Lauroyl-CoA <=> CoA + 3-Oxotetradecanoyl-CoA | cytosol | 2.3.1.9, 2.3.1.16 | KDHFCO_04870 | -
rxn07681 | Acetyl-CoA + OPC6-CoA <=> CoA + 3-Oxo-OPC8-CoA | cytosol | 2.3.1.9, 2.3.1.16 | KDHFCO_04870 | -
rxn07685 | Acetyl-CoA + OPC4-CoA <=> CoA + 3-Oxo-OPC6-CoA | cytosol | 2.3.1.9, 2.3.1.16 | KDHFCO_04870 | -
rxn07689 | Acetyl-CoA + (+)-7-Isojasmonic acid CoA <=> CoA + 3-Oxo-OPC4-CoA | cytosol | 2.3.1.9, 2.3.1.16 | KDHFCO_04870 | -
rxn07727 | Acetyl-CoA + (4Z,7Z,10Z,13Z,16Z,19Z)-Docosahexaenoyl-CoA <=> CoA + (6Z,9Z,12Z,15Z,18Z,21Z)-3-Oxotetracosahexa-6,9,12,15,18,21-enoyl-CoA | cytosol | 2.3.1.9, 2.3.1.16 | KDHFCO_04870 | -
rxn07743 | Acetyl-CoA + (4Z,7Z,10Z,13Z,16Z)-Docosapentaenoyl-CoA <=> CoA + (6Z,9Z,12Z,15Z,18Z)-3-Oxotetracosapenta-6,9,12,15,18-enoyl-CoA | cytosol | 2.3.1.9, 2.3.1.16 | KDHFCO_04870 | -
7-methyl-3-oxo-6-octenoyl-CoA:acetyl-CoA C-acyltransferase | CoA + 7-Methyl-3-oxo-6-octenoyl-CoA <=> Acetyl-CoA + 5-Methylhex-4-enoyl-CoA | cytosol | 2.3.1.9, 2.3.1.16 | KDHFCO_04870 | -
3-methylcrotonyl-CoA:acetyl-CoA C-acyltransferase | CoA + 5-Methyl-3-oxo-4-hexenoyl-CoA <=> H+ + Acetyl-CoA + Dimethylacryloyl-CoA | cytosol | 2.3.1.9, 2.3.1.16 | KDHFCO_04870 | -
acetyl-CoA C-acyltransferase, putative / 3-ketoacyl-CoA thiolase, putative | CoA + 3alpha,7alpha-Dihydroxy-5beta-24-oxocholestanoyl-CoA => Propionyl-CoA + Chenodeoxyglycocholoyl-CoA | cytosol | 2.3.1.9, 2.3.1.16 | KDHFCO_04870 | -
propanal:NAD+ oxidoreductase (CoA-acylating) | NAD + CoA + Propanal <=> H+ + NADH + Propionyl-CoA | cytosol | 1.2.1.87 | KDHFCO_12640 | -
3-ketoacyl-CoA thiolase | CoA + 3-Oxostearoyl-CoA => H+ + Acetyl-CoA + Palmitoyl-CoA | cytosol | 2.3.1.9, 2.3.1.16 | KDHFCO_04870 | -

Subsystem: androstenedione degradation